Path2Models BMID000000141495: Isoquinoline alkaloid biosynthesis
Organism: Bifidobacterium animalis subsp. lactis (strain BB-12)
2 reactions and 2 genes.
The model assigns no subsystems; reactions are grouped by the KEGG pathway of their KEGG reaction, so a group may be only a fragment of its pathway. Arrows are two-way because the pipeline did not curate directions.

- 2-oxoglutarate + L-tyrosine zwitterion <-> 3-(4-hydroxyphenyl)pyruvate + L-glutamate in the intracellular. L-tyrosine:2-oxoglutarate aminotransferase (EC 2.6.1.1, 2.6.1.5, 2.6.1.57, 2.6.1.9), encoded by BIF_01444 or BIF_00143.
- H(+) + H2O + dioxygen + L-tyrosine zwitterion <-> H(+) + NH4(+) + 3-(4-hydroxyphenyl)pyruvate + hydrogen peroxide in the intracellular. L-Tyrosine:oxygen oxidoreductase (deaminating) (EC 1.4.3.2), encoded by BIF_00143 or BIF_01444.

Genes: BIF_01444, BIF_00143